Pathway: 2-Oxocarboxylic acid metabolism - Leptospira biflexa serovar Patoc Patoc 1 (Paris)
KEGG pathway lbi01210
Organism: Leptospira biflexa serovar Patoc Patoc 1 (Paris) (Prokaryotes > Bacteria > Spirochaetota > Leptospira)
Derived from the reference map by orthology, which does not show that the pathway is active here.
Class: Pathway map

[Valine/isoleucine biosynthesis, pyruvate => valine / 2-oxobutanoate => isoleucine (module M00019, complete in this genome)]
1) Pyruvate => (S)-2-Acetolactate. (S)-2-Acetolactate + CO2 <=> 2 Pyruvate (R00226, EC 2.2.1.6). Catalysed by acetolactate synthase I/II/III large subunit: ilvI (LEPBI_I0605), ilvB1 (LEPBI_I0792), ilvB2 (LEPBI_I2362); acetolactate synthase I/III small subunit: ilvH (LEPBI_I2361).
2) (S)-2-Acetolactate <=> 3-Hydroxy-3-methyl-2-oxobutanoic acid (R05071, EC 1.1.1.86). Catalysed by ketol-acid reductoisomerase: ilvC (LEPBI_I0708).
3) 3-Hydroxy-3-methyl-2-oxobutanoic acid => (R)-2,3-Dihydroxy-3-methylbutanoate. (R)-2,3-Dihydroxy-3-methylbutanoate + NADP+ <=> 3-Hydroxy-3-methyl-2-oxobutanoic acid + NADPH + H+ (R04440, EC 1.1.1.86). Catalysed by ketol-acid reductoisomerase: ilvC.
Alternative to steps 2-3: (S)-2-Acetolactate => (R)-2,3-Dihydroxy-3-methylbutanoate. (R)-2,3-Dihydroxy-3-methylbutanoate + NADP+ <=> (S)-2-Acetolactate + NADPH + H+ (R04439, EC 1.1.1.86). Catalysed by ketol-acid reductoisomerase: ilvC.
4) (R)-2,3-Dihydroxy-3-methylbutanoate => 3-Methyl-2-oxobutanoic acid. (R)-2,3-Dihydroxy-3-methylbutanoate <=> 3-Methyl-2-oxobutanoic acid + H2O (R04441, EC 4.2.1.9). Catalysed by dihydroxy-acid dehydratase: ilvD (LEPBI_I3352).
5) 3-Methyl-2-oxobutanoic acid <=> L-Valine. L-Valine + 2-Oxoglutarate <=> 3-Methyl-2-oxobutanoic acid + L-Glutamate (R01214, EC 2.6.1.42). Catalysed by branched-chain amino acid aminotransferase: ilvE (LEPBI_I3478).
6) New starting compound: 2-Oxobutanoate => (S)-2-Aceto-2-hydroxybutanoate. Pyruvate + 2-Oxobutanoate <=> (S)-2-Aceto-2-hydroxybutanoate + CO2 (R08648, EC 2.2.1.6). Catalysed by acetolactate synthase I/II/III large subunit: ilvI, ilvB1, ilvB2; acetolactate synthase I/III small subunit: ilvH.
7) (S)-2-Aceto-2-hydroxybutanoate <=> (R)-3-Hydroxy-3-methyl-2-oxopentanoate (R05069, EC 1.1.1.86). Catalysed by ketol-acid reductoisomerase: ilvC.
8) (R)-3-Hydroxy-3-methyl-2-oxopentanoate => (R)-2,3-Dihydroxy-3-methylpentanoate. (R)-2,3-Dihydroxy-3-methylpentanoate + NADP+ <=> (R)-3-Hydroxy-3-methyl-2-oxopentanoate + NADPH + H+ (R05068, EC 1.1.1.86). Catalysed by ketol-acid reductoisomerase: ilvC.
9) (R)-2,3-Dihydroxy-3-methylpentanoate => (S)-3-Methyl-2-oxopentanoic acid. (R)-2,3-Dihydroxy-3-methylpentanoate <=> (S)-3-Methyl-2-oxopentanoic acid + H2O (R05070, EC 4.2.1.9). Catalysed by dihydroxy-acid dehydratase: ilvD.
10) (S)-3-Methyl-2-oxopentanoic acid <=> L-Isoleucine. L-Isoleucine + 2-Oxoglutarate <=> (S)-3-Methyl-2-oxopentanoic acid + L-Glutamate (R02199, EC 2.6.1.42). Catalysed by branched-chain amino acid aminotransferase: ilvE.

[Citrate cycle, first carbon oxidation, oxaloacetate => 2-oxoglutarate (module M00010, complete in this genome)]
1) Oxaloacetate + Acetyl-CoA => Citrate. Citrate + CoA <=> Acetyl-CoA + H2O + Oxaloacetate (R00351, EC 2.3.3.1). Catalysed by citrate synthase: gltA (LEPBI_I1043), gltA2 (LEPBI_I2691).
2) Citrate => Isocitrate. Citrate <=> cis-Aconitate + H2O (R01325, EC 4.2.1.3). Catalysed by aconitate hydratase A / 2-methylisocitrate dehydratase: acnA (LEPBI_II0249). Then: Isocitrate <=> cis-Aconitate + H2O (R01900, EC 4.2.1.3). Catalysed by aconitate hydratase A / 2-methylisocitrate dehydratase: acnA. Alternatively: Citrate <=> Isocitrate (R01324, EC 4.2.1.3). Catalysed by aconitate hydratase A / 2-methylisocitrate dehydratase: acnA.
3) Isocitrate => 2-Oxoglutarate. Isocitrate + NADP+ <=> Oxalosuccinate + NADPH + H+ (R01899, EC 1.1.1.42). Catalysed by isocitrate dehydrogenase: icd (LEPBI_I2891). Then: Oxalosuccinate <=> 2-Oxoglutarate + CO2 (R00268, EC 1.1.1.42). Catalysed by isocitrate dehydrogenase: icd. Alternatively: Isocitrate + NADP+ <=> 2-Oxoglutarate + CO2 + NADPH + H+ (R00267, EC 1.1.1.42). Catalysed by isocitrate dehydrogenase: icd.

[Ornithine biosynthesis, glutamate => ornithine (module M00028, complete in this genome)]
1) L-Glutamate => N-Acetyl-L-glutamate. Acetyl-CoA + L-Glutamate <=> CoA + N-Acetyl-L-glutamate (R00259, EC 2.3.1.1). Catalysed by amino-acid N-acetyltransferase: LEPBI_I0042; glutamate N-acetyltransferase / amino-acid N-acetyltransferase: argJ (LEPBI_I3228); bifunctional N-acetylglutamate synthase/kinase: LEPBI_I1793.
2) N-Acetyl-L-glutamate => N-Acetyl-L-glutamate 5-phosphate. ATP + N-Acetyl-L-glutamate <=> ADP + N-Acetyl-L-glutamate 5-phosphate (R02649, EC 2.7.2.8). Catalysed by acetylglutamate kinase: argB (LEPBI_II0170); bifunctional N-acetylglutamate synthase/kinase: LEPBI_I1793.
3) N-Acetyl-L-glutamate 5-phosphate => N-Acetyl-L-glutamate 5-semialdehyde. N-Acetyl-L-glutamate 5-semialdehyde + Orthophosphate + NADP+ <=> N-Acetyl-L-glutamate 5-phosphate + NADPH + H+ (R03443, EC 1.2.1.38). Catalysed by N-acetyl-gamma-glutamyl-phosphate reductase: argC (LEPBI_I1483).
4) N-Acetyl-L-glutamate 5-semialdehyde => N-Acetylornithine. N-Acetylornithine + 2-Oxoglutarate <=> N-Acetyl-L-glutamate 5-semialdehyde + L-Glutamate (R02283, EC 2.6.1.11). Catalysed by acetylornithine/N-succinyldiaminopimelate aminotransferase: argD (LEPBI_I2316).
5) N-Acetylornithine => L-Ornithine. N-Acetylornithine + L-Glutamate <=> L-Ornithine + N-Acetyl-L-glutamate (R02282, EC 2.3.1.35). Catalysed by glutamate N-acetyltransferase / amino-acid N-acetyltransferase: argJ.

[Isoleucine biosynthesis, pyruvate => 2-oxobutanoate (module M00535, complete in this genome)]
1) Pyruvate => (R)-2-Methylmalate. Acetyl-CoA + Pyruvate + H2O <=> (R)-2-Methylmalate + CoA (R07399, EC 2.3.3.21). Catalysed by (R)-citramalate synthase: leuA1 (LEPBI_I1291).
2) (R)-2-Methylmalate => 2-Methylmaleate. (R)-2-Methylmalate <=> 2-Methylmaleate + H2O (R03896, EC 4.2.1.35). Catalysed by 3-isopropylmalate/(R)-2-methylmalate dehydratase large subunit: leuC1 (LEPBI_I1229), leuC2 (LEPBI_I1625); 3-isopropylmalate/(R)-2-methylmalate dehydratase small subunit: leuD1 (LEPBI_I1230), leuD2 (LEPBI_I1626).
3) 2-Methylmaleate => D-erythro-3-Methylmalate. 2-Methylmaleate + H2O <=> D-erythro-3-Methylmalate (R03898, EC 4.2.1.35). Catalysed by 3-isopropylmalate/(R)-2-methylmalate dehydratase large subunit: leuC1, leuC2; 3-isopropylmalate/(R)-2-methylmalate dehydratase small subunit: leuD1, leuD2.
4) D-erythro-3-Methylmalate => 2-Oxobutanoate. 2-Oxobutanoate + CO2 + NADH + H+ <=> D-erythro-3-Methylmalate + NAD+ (R00994, EC 1.1.1.85). Catalysed by 3-isopropylmalate dehydrogenase: leuB (LEPBI_I2317).

[Leucine biosynthesis, 2-oxoisovalerate => 2-oxoisocaproate (module M00432, complete in this genome)]
1) 3-Methyl-2-oxobutanoic acid + Acetyl-CoA => alpha-Isopropylmalate. alpha-Isopropylmalate + CoA <=> Acetyl-CoA + 3-Methyl-2-oxobutanoic acid + H2O (R01213, EC 2.3.3.13). Catalysed by 2-isopropylmalate synthase: leuA2 (LEPBI_I1108), leuA (LEPBI_I1845).
2) alpha-Isopropylmalate => (2R,3S)-3-Isopropylmalate. alpha-Isopropylmalate <=> 2-Isopropylmaleate + H2O (R03968, EC 4.2.1.33). Catalysed by 3-isopropylmalate/(R)-2-methylmalate dehydratase large subunit: leuC1, leuC2; 3-isopropylmalate/(R)-2-methylmalate dehydratase small subunit: leuD1, leuD2. Then: (2R,3S)-3-Isopropylmalate <=> 2-Isopropylmaleate + H2O (R04001, EC 4.2.1.33). Catalysed by 3-isopropylmalate/(R)-2-methylmalate dehydratase large subunit: leuC1, leuC2; 3-isopropylmalate/(R)-2-methylmalate dehydratase small subunit: leuD1, leuD2.
3) (2R,3S)-3-Isopropylmalate => 4-Methyl-2-oxopentanoate. (2R,3S)-3-Isopropylmalate + NAD+ <=> (2S)-2-Isopropyl-3-oxosuccinate + NADH + H+ (R04426, EC 1.1.1.85). Catalysed by 3-isopropylmalate dehydrogenase: leuB. Then: 4-Methyl-2-oxopentanoate + CO2 <=> (2S)-2-Isopropyl-3-oxosuccinate (R01652). Non-enzymatic.

[Further reactions]
L-Aspartate => 4-Phospho-L-aspartate. ATP + L-Aspartate <=> ADP + 4-Phospho-L-aspartate (R00480, EC 2.7.2.4). Catalysed by aspartate kinase: lysC (LEPBI_I0187).
4-Phospho-L-aspartate => L-Aspartate 4-semialdehyde. L-Aspartate 4-semialdehyde + Orthophosphate + NADP+ <=> 4-Phospho-L-aspartate + NADPH + H+ (R02291, EC 1.2.1.11). Catalysed by aspartate-semialdehyde dehydrogenase: asd (LEPBI_II0275).
2-Oxoglutarate <=> L-Glutamate. L-Alanine + 2-Oxoglutarate <=> Pyruvate + L-Glutamate (R00258, EC 2.6.1.2). Catalysed by alanine-synthesizing transaminase: LEPBI_I3256.
Links 2-Oxoglutarate + L-Phenylalanine and L-Glutamate + Phenylpyruvate. L-Phenylalanine + 2-Oxoglutarate <=> Phenylpyruvate + L-Glutamate (R00694, EC 2.6.1.1). Catalysed by aspartate aminotransferase: aatA (LEPBI_I2543).
Links 2-Oxoglutarate + L-Tyrosine and L-Glutamate + 3-(4-Hydroxyphenyl)pyruvate. L-Tyrosine + 2-Oxoglutarate <=> 3-(4-Hydroxyphenyl)pyruvate + L-Glutamate (R00734, EC 2.6.1.1). Catalysed by aspartate aminotransferase: aatA.
2-Oxoglutarate => Succinyl-CoA. 2-Oxoglutarate + CoA + NAD+ <=> Succinyl-CoA + CO2 + NADH + H+ (R08549, EC 1.2.1.105). Catalysed by 2-oxoglutarate dehydrogenase E1 component: sucA (LEPBI_I1056); dihydrolipoyl dehydrogenase: lpdA1 (LEPBI_I1057), lpdA3 (LEPBI_I2919); 2-oxoglutarate dehydrogenase E2 component (dihydrolipoamide succinyltransferase): sucB (LEPBI_I1058).
2-Oxoadipate => Glutaryl-CoA. 2-Oxoadipate + CoA + NAD+ <=> Glutaryl-CoA + CO2 + NADH + H+ (R01933, EC 1.2.1.-). Catalysed by dihydrolipoyl dehydrogenase: lpdA1, lpdA3; 2-oxoglutarate dehydrogenase E2 component (dihydrolipoamide succinyltransferase): sucB.
2-Oxoadipate <=> L-2-Aminoadipate. L-2-Aminoadipate + 2-Oxoglutarate <=> 2-Oxoadipate + L-Glutamate (R01939, EC 2.6.1.39). Catalysed by 2-aminoadipate transaminase: LEPBI_I1454.
Pyruvate => Acetyl-CoA. Pyruvate + CoA + NAD+ <=> Acetyl-CoA + CO2 + NADH + H+ (R00209, EC 1.2.1.104). Catalysed by pyruvate dehydrogenase E1 component subunit alpha: acoA (LEPBI_I1559); pyruvate dehydrogenase E1 component subunit beta: acoB (LEPBI_I1558); dihydrolipoyl dehydrogenase: lpdA1, lpdA3; pyruvate dehydrogenase E2 component (dihydrolipoyllysine-residue acetyltransferase): acoC (LEPBI_I1557).
3-Methyl-2-oxobutanoic acid => 2-Methylpropanoyl-CoA. 3-Methyl-2-oxobutanoic acid + CoA + NAD+ <=> 2-Methylpropanoyl-CoA + CO2 + NADH + H+ (R01210, EC 1.2.1.25). Catalysed by dihydrolipoyl dehydrogenase: lpdA1, lpdA3.
2-Oxobutanoate <=> (S)-2-Aminobutanoate. (S)-2-Aminobutanoate + 2-Oxoglutarate <=> 2-Oxobutanoate + L-Glutamate (R10991, EC 2.6.1.42). Catalysed by branched-chain amino acid aminotransferase: ilvE.
(S)-3-Methyl-2-oxopentanoic acid => (S)-2-Methylbutanoyl-CoA. (S)-3-Methyl-2-oxopentanoic acid + CoA + NAD+ <=> (S)-2-Methylbutanoyl-CoA + CO2 + NADH + H+ (R03171, EC 1.2.1.25). Catalysed by dihydrolipoyl dehydrogenase: lpdA1, lpdA3.
Oxaloacetate <=> L-Aspartate. L-Aspartate + 2-Oxoglutarate <=> Oxaloacetate + L-Glutamate (R00355, EC 2.6.1.1). Catalysed by aspartate aminotransferase: aatA.
alpha-Isopropylmalate => (2R,3S)-3-Isopropylmalate. (2R,3S)-3-Isopropylmalate <=> alpha-Isopropylmalate (R10170, EC 4.2.1.33). Catalysed by 3-isopropylmalate/(R)-2-methylmalate dehydratase large subunit: leuC1, leuC2; 3-isopropylmalate/(R)-2-methylmalate dehydratase small subunit: leuD1, leuD2.
(2R,3S)-3-Isopropylmalate => 4-Methyl-2-oxopentanoate. (2R,3S)-3-Isopropylmalate + NAD+ <=> 4-Methyl-2-oxopentanoate + CO2 + NADH + H+ (R10052, EC 1.1.1.85). Catalysed by 3-isopropylmalate dehydrogenase: leuB.
4-Methyl-2-oxopentanoate <=> L-Leucine. L-Leucine + 2-Oxoglutarate <=> 4-Methyl-2-oxopentanoate + L-Glutamate (R01090, EC 2.6.1.42). Catalysed by branched-chain amino acid aminotransferase: ilvE.
4-Methyl-2-oxopentanoate => 3-Methylbutanoyl-CoA. 4-Methyl-2-oxopentanoate + CoA + NAD+ <=> 3-Methylbutanoyl-CoA + CO2 + NADH + H+ (R01651, EC 1.2.1.25). Catalysed by dihydrolipoyl dehydrogenase: lpdA1, lpdA3.
L-Alanine <=> Pyruvate. L-Alanine + Glyoxylate <=> Pyruvate + Glycine (R00369, EC 2.6.1.-). Catalysed by 2-aminoadipate transaminase: LEPBI_I1454.
2-(2'-Methylthio)ethylmalic acid <=> 3-(2'-Methylthio)ethylmalic acid (R08620, EC 4.2.1.170). Catalysed by 3-isopropylmalate/(R)-2-methylmalate dehydratase large subunit: leuC1, leuC2.
Links 2-Oxo-5-methylthiopentanoic acid and Homomethionine. 2-Oxo-5-methylthiopentanoic acid + L-Amino acid <=> Homomethionine + 2-Oxo acid (R08622, EC 2.6.1.-). Catalysed by branched-chain amino acid aminotransferase: ilvE.
2-(3'-Methylthio)propylmalic acid <=> 3-(3'-Methylthio)propylmalic acid (R08624, EC 4.2.1.170). Catalysed by 3-isopropylmalate/(R)-2-methylmalate dehydratase large subunit: leuC1, leuC2.
Links 2-Oxo-6-methylthiohexanoic acid and Dihomomethionine. 2-Oxo-6-methylthiohexanoic acid + L-Amino acid <=> Dihomomethionine + 2-Oxo acid (R08626, EC 2.6.1.-). Catalysed by branched-chain amino acid aminotransferase: ilvE.
2-(4'-Methylthio)butylmalic acid <=> 3-(4'-Methylthio)butylmalic acid (R08628, EC 4.2.1.170). Catalysed by 3-isopropylmalate/(R)-2-methylmalate dehydratase large subunit: leuC1, leuC2.
2-(5'-Methylthio)pentylmalic acid <=> 3-(5'-Methylthio)pentylmalic acid (R08634, EC 4.2.1.170). Catalysed by 3-isopropylmalate/(R)-2-methylmalate dehydratase large subunit: leuC1, leuC2.
2-(6'-Methylthio)hexylmalic acid <=> 3-(6'-Methylthio)hexylmalic acid (R08641, EC 4.2.1.170). Catalysed by 3-isopropylmalate/(R)-2-methylmalate dehydratase large subunit: leuC1, leuC2.
2-(7'-Methylthio)heptylmalic acid <=> 3-(7'-Methylthio)heptylmalic acid (R08645, EC 4.2.1.170). Catalysed by 3-isopropylmalate/(R)-2-methylmalate dehydratase large subunit: leuC1, leuC2.

[Modules complete in this genome]
Valine/isoleucine biosynthesis, pyruvate => valine / 2-oxobutanoate => isoleucine (M00019)
Ornithine biosynthesis, glutamate => ornithine (M00028)
Citrate cycle, first carbon oxidation, oxaloacetate => 2-oxoglutarate (M00010)
Citrate cycle, second carbon oxidation, 2-oxoglutarate => oxaloacetate (M00011)
Isoleucine biosynthesis, pyruvate => 2-oxobutanoate (M00535)
Leucine biosynthesis, 2-oxoisovalerate => 2-oxoisocaproate (M00432)
Pyruvate oxidation, pyruvate => acetyl-CoA (M00307)
